Transport, Outer Membrane in Escherichia coli str. K-12 substr. MG1655
Subsystem of iJO1366TRFBA (opencobra/cobratoolbox), a genome-scale metabolic model of Escherichia coli str. K-12 substr. MG1655. It holds 67 reactions.
The model file names no subsystems; reactions are grouped by the subsystem or pathway that their identifiers have in BiGG, VMH, KEGG or MetaCyc, so a group may be only a fragment of its pathway.

1. 1,4-alpha-D-glucan transport via diffusion (extracellular to periplasm) irreversible, EC 2.4.1.161
   1,4-alpha-D-glucan [extracellular space] => 1,4-alpha-D-glucan [periplasm]

2. Adenosylcobalimin transport via ton system (extermal)
   Adenosylcobalamin [extracellular space] + H+ [periplasm] => H+ [cytosol] + Adenosylcobalamin [periplasm]

3. Cobinamide transport via ton system (extermal)
   Cobinamide [extracellular space] + H+ [periplasm] => H+ [cytosol] + Cobinamide [periplasm]

4. Cob(1)alamin transport via ton system (extermal)
   Cob(I)alamin [extracellular space] + H+ [periplasm] => H+ [cytosol] + Cob(I)alamin [periplasm]

5. Chloramphenicol transport via TolC system
   Chloramphenicol [periplasm] + H+ [periplasm] => H+ [cytosol] + Chloramphenicol [extracellular space]

6. Chloramphenicol transport via TolC system
   Chloramphenicol [periplasm] + H+ [periplasm] => H+ [cytosol] + Chloramphenicol [extracellular space]

7. Coprogen transport via ton system (extracellular)
   Coprogen [extracellular space] + H+ [periplasm] => H+ [cytosol] + Coprogen [periplasm]

8. Copper transport out via proton antiport
   Cu+ [cytosol] + H+ [extracellular space] => H+ [cytosol] + Cu+ [extracellular space]

9. Fatty acid (dodecanoate) transport via facilitated irreversible diffusion (extracellular to periplasm)
   Dodecanoate (n-C12:0) [extracellular space] => Dodecanoate (n-C12:0) [periplasm]

10. Doxorubicin transport via TolC system
   Doxorubicin [periplasm] + H+ [periplasm] => H+ [cytosol] + Doxorubicin [extracellular space]

11. Doxorubicin transport via TolC system
   Doxorubicin [periplasm] + H+ [periplasm] => H+ [cytosol] + Doxorubicin [extracellular space]

12. Ferric-dicitrate transport via ton system (extracellular)
   Fe(III)dicitrate [extracellular space] + H+ [periplasm] => H+ [cytosol] + Fe(III)dicitrate [periplasm]

13. Ferric 2,3-dihydroxybenzoylserine transport via ton system (extracellular)
   Ferric 2,3-dihydroxybenzoylserine [extracellular space] + H+ [periplasm] => H+ [cytosol] + Ferric 2,3-dihydroxybenzoylserine [periplasm]

14. Ferric 2,3-dihydroxybenzoylserine transport via ton system (extracellular)
   Ferric 2,3-dihydroxybenzoylserine [extracellular space] + H+ [periplasm] => H+ [cytosol] + Ferric 2,3-dihydroxybenzoylserine [periplasm]

15. Fe(III)hydroxamine transport via ton system (extracellular)
   Fe(III)hydroxamate [extracellular space] + H+ [periplasm] => H+ [cytosol] + Fe(III)hydroxamate [periplasm]

16. Ferrichrome transport via ton system (extracellular)
   Ferrichrome [extracellular space] + H+ [periplasm] => H+ [cytosol] + Ferrichrome [periplasm]

17. Fe-enterobactin transport via ton system (extracellular)
   Fe-enterobactin [extracellular space] + H+ [periplasm] => H+ [cytosol] + Fe-enterobactin [periplasm]

18. Ferroxamine transport via ton system (extracellular)
   Generic ferrioxamine-Fe-III [extracellular space] + H+ [periplasm] => H+ [cytosol] + Generic ferrioxamine-Fe-III [periplasm]

19. Fusidic acid transport via TolC system
   Fusidic acid [periplasm] + H+ [periplasm] => H+ [cytosol] + Fusidic acid [extracellular space]

20. Fusidic acid transport via TolC system
   Fusidic acid [periplasm] + H+ [periplasm] => H+ [cytosol] + Fusidic acid [extracellular space]

21. Hexadecanoate transport via facilitated irreversible diffusion (extracellular to periplasm)
   Hexadecanoate (n-C16:0) [extracellular space] => Hexadecanoate (n-C16:0) [periplasm]

22. Hexadecenoate transport via facilitated irreversible diffusion (extracellular to periplasm)
   Hexadecenoate (n-C16:1) [extracellular space] => Hexadecenoate (n-C16:1) [periplasm]

23. Maltohexaose transport via diffusion (extracellular to periplasm) irreversible
   Maltohexaose [extracellular space] => Maltohexaose [periplasm]

24. MaltopentaoseMaltotriose transport via diffusion (extracellular to periplasm) irreversible
   Maltopentaose [extracellular space] => Maltopentaose [periplasm]

25. Maltotriose transport via diffusion (extracellular to periplasm) irreversible
   Maltotriose C18H32O16 [extracellular space] => Maltotriose C18H32O16 [periplasm]

26. MaltotetraoseMaltotriose transport via diffusion (extracellular to periplasm) irreversible
   Maltotetraose [extracellular space] => Maltotetraose [periplasm]

27. MaltoseMaltotriose transport via diffusion (extracellular to periplasm) irreversible
   Maltose C12H22O11 [extracellular space] => Maltose C12H22O11 [periplasm]

28. Minocycline transport via TolC system
   H+ [periplasm] + Minocycline [periplasm] => H+ [cytosol] + Minocycline [extracellular space]

29. Minocycline transport via TolC system
   H+ [periplasm] + Minocycline [periplasm] => H+ [cytosol] + Minocycline [extracellular space]

30. Octadecanoate transport via facilitated irreversible diffusion (extracellular to periplasm)
   Octadecanoate (n-C18:0) [extracellular space] => Octadecanoate (n-C18:0) [periplasm]

31. Octadecenoate (n-C18:1) transport via facilitated irreversible diffusion (extracellular to periplasm)
   Octadecenoate (n-C18:1) [extracellular space] => Octadecenoate (n-C18:1) [periplasm]

32. Tetradecanoate transport via facilitated irreversible diffusion (extracellular to periplasm)
   Tetradecanoate (n-C14:0) [extracellular space] => Tetradecanoate (n-C14:0) [periplasm]

33. Tetradecenoate transport via facilitated irreversible diffusion (extracellular to periplasm)
   Tetradecenoate (n-C14:1) [extracellular space] => Tetradecenoate (n-C14:1) [periplasm]

34. Tetracycline transport via TolC system
   H+ [periplasm] + Tetracycline [periplasm] => H+ [cytosol] + Tetracycline [extracellular space]

35. Tetracycline transport via TolC system
   H+ [periplasm] + Tetracycline [periplasm] => H+ [cytosol] + Tetracycline [extracellular space]

36. Aerobactin secretion (to extracellular)
   Aerobactin minus Fe3 [periplasm] + H+ [periplasm] => H+ [cytosol] + Aerobactin minus Fe3 [extracellular space]

37. Aerobactin transport via ton system (extracellular)
   arbtn-fe3 [extracellular space] + H+ [periplasm] => H+ [cytosol] + arbtn-fe3 [periplasm]

38. Myo-inositol phosphate transport via diffusion (extracellular to periplasm)
   Myo-Inositol hexakisphosphate [extracellular space] => Myo-Inositol hexakisphosphate [periplasm]

39. Protoheme transport irreversible out via diffusion (periplasm to extracellular)
   Protoheme C34H30FeN4O4 [periplasm] => Protoheme C34H30FeN4O4 [extracellular space]

40. N-acetylneuraminate transport via diffusion (extracellular to periplasm)
   N-Acetylneuraminate [extracellular space] => N-Acetylneuraminate [periplasm]

41. N-acetylneuraminate transport via diffusion (extracellular to periplasm)
   N-Acetylneuraminate [periplasm] => N-Acetylneuraminate [extracellular space]

42. N-acetylneuraminate transport via diffusion (extracellular to periplasm)
   N-Acetylneuraminate [extracellular space] => N-Acetylneuraminate [periplasm]

43. N-acetylneuraminate transport via diffusion (extracellular to periplasm)
   N-Acetylneuraminate [periplasm] => N-Acetylneuraminate [extracellular space]

44. N-acetylneuraminate transport via diffusion (extracellular to periplasm)
   N-Acetylneuraminate [extracellular space] => N-Acetylneuraminate [periplasm]

45. N-acetylneuraminate transport via diffusion (extracellular to periplasm)
   N-Acetylneuraminate [periplasm] => N-Acetylneuraminate [extracellular space]

46. Adenosine transport via diffusion (extracellular to periplasm)
   Adenosine [extracellular space] => Adenosine [periplasm]

47. Adenosine transport via diffusion (extracellular to periplasm)
   Adenosine [periplasm] => Adenosine [extracellular space]

48. Deoxyadenosine transport via diffusion (extracellular to periplasm)
   dad-2 [extracellular space] => dad-2 [periplasm]

49. Deoxyadenosine transport via diffusion (extracellular to periplasm)
   dad-2 [periplasm] => dad-2 [extracellular space]

50. Deoxycytidine transport via diffusion (extracellular to periplasm)
   Deoxycytidine [extracellular space] => Deoxycytidine [periplasm]

51. Deoxycytidine transport via diffusion (extracellular to periplasm)
   Deoxycytidine [periplasm] => Deoxycytidine [extracellular space]

52. Deoxyuridine transport via diffusion (extracellular to periplasm)
   Deoxyuridine [extracellular space] => Deoxyuridine [periplasm]

53. Deoxyuridine transport via diffusion (extracellular to periplasm)
   Deoxyuridine [periplasm] => Deoxyuridine [extracellular space]

54. Guanine transport via diffusion (extracellular to periplasm)
   Guanine [extracellular space] => Guanine [periplasm]

55. Guanine transport via diffusion (extracellular to periplasm)
   Guanine [periplasm] => Guanine [extracellular space]

56. Inosine transport via diffusion (extracellular to periplasm)
   Inosine [extracellular space] => Inosine [periplasm]

57. Inosine transport via diffusion (extracellular to periplasm)
   Inosine [periplasm] => Inosine [extracellular space]

58. Novobiocin transport via diffusion (extracellular to periplasm)
   Novobiocin [extracellular space] => Novobiocin [periplasm]

59. Novobiocin transport via diffusion (extracellular to periplasm)
   Novobiocin [periplasm] => Novobiocin [extracellular space]

60. Novobiocin transport via TolC system
   H+ [periplasm] + Novobiocin [periplasm] => H+ [cytosol] + Novobiocin [extracellular space]

61. Novobiocin transport via TolC system
   H+ [periplasm] + Novobiocin [periplasm] => H+ [cytosol] + Novobiocin [extracellular space]

62. Rifampin transport via diffusion (extracellular to periplasm)
   Rifampin [extracellular space] => Rifampin [periplasm]

63. Rifampin transport via diffusion (extracellular to periplasm)
   Rifampin [periplasm] => Rifampin [extracellular space]

64. Rifampin transport via TolC system
   H+ [periplasm] + Rifampin [periplasm] => H+ [cytosol] + Rifampin [extracellular space]

65. Rifampin transport via TolC system
   H+ [periplasm] + Rifampin [periplasm] => H+ [cytosol] + Rifampin [extracellular space]

66. Uridine transport via diffusion (extracellular to periplasm)
   Uridine [extracellular space] => Uridine [periplasm]

67. Uridine transport via diffusion (extracellular to periplasm)
   Uridine [periplasm] => Uridine [extracellular space]